lane122s000528_shovill (franciscozorrilla/soil_auxo): Anaplerotic Reactions
Organism: an organism or community that the file does not name
3 reactions and 5 genes.
The model file names no subsystems; reactions are grouped by the subsystem or pathway that their identifiers have in BiGG, VMH, KEGG or MetaCyc, so a group may be only a fragment of its pathway.

reaction | equation | compartment | EC | gene rule | PMID
Malic enzyme (NADP) | L-Malate + Nicotinamide adenine dinucleotide phosphate → CO2 + Nicotinamide adenine dinucleotide phosphate - reduced + Pyruvate | cytosol | 1.1.1.40 | contig00002_934 | -
Inorganic diphosphatase | H2O + Diphosphate → H+ + 2 Phosphate | cytosol | 3.6.1.1 | contig00002_941 or contig00005_60 or contig00005_65 | -
Phosphoenolpyruvate carboxykinase | ATP + Oxaloacetate → ADP + CO2 + Phosphoenolpyruvate | cytosol | 4.1.1.49 | contig00002_1069 | -

Genes: contig00002_934, contig00002_941, contig00005_60, contig00005_65, contig00002_1069